One subsystem of ViNE (diCenzo-GC/ViNE_Reconstruction), a genome-scale metabolic model of an organism or community that the file does not name: 20 reactions and 24 genes.

- Leave_ATP[H] + Leave_PRPP[H] => Leave_PPI[H] + Leave_PHOSPHORIBOSYL-ATP[H] in the H. ATP phosphoribosyltransferase, encoded by Leave_MtrunA17Chr5R0226910 or Leave_MtrunA17Chr5g0443461 or Leave_MtrunA17Chr2g0277331 or Leave_MtrunA17Chr4g0073831.
- Leave_WATER[H] + Leave_PHOSPHORIBOSYL-ATP[H] => Leave_PROTON[H] + Leave_PPI[H] + Leave_PHOSPHORIBOSYL-AMP[H] in the H. phosphoribosyl-ATP diphosphatase, no gene assigned.
- Leave_WATER[H] + Leave_PHOSPHORIBOSYL-AMP[H] => Leave_PHOSPHORIBOSYL-FORMIMINO-AICAR-P[H] in the H. phosphoribosyl-AMP cyclohydrolase, encoded by Leave_MtrunA17Chr7g0252441.
- Leave_PHOSPHORIBOSYL-FORMIMINO-AICAR-P[H] <=> Leave_PHOSPHORIBULOSYL-FORMIMINO-AICAR-P[H] in the H. 1-(5-phosphoribosyl)-5-[(5-phosphoribosylamino)methylideneamino]imidazole-4-carboxamide isomerase, encoded by Leave_MtrunA17Chr2g0283151.
- Leave_GLN[H] + Leave_PHOSPHORIBULOSYL-FORMIMINO-AICAR-P[H] => Leave_PROTON[H] + Leave_GLT[H] + Leave_AICAR[H] + Leave_D-ERYTHRO-IMIDAZOLE-GLYCEROL-P[H] in the H. GLUTAMIDOTRANS-RXN, encoded by Leave_MtrunA17Chr3g0099401.
- Leave_D-ERYTHRO-IMIDAZOLE-GLYCEROL-P[H] => Leave_WATER[H] + Leave_IMIDAZOLE-ACETOL-P[H] in the H. imidazoleglycerol-phosphate dehydratase, encoded by Leave_MtrunA17Chr1g0185171 or Leave_MtrunA17Chr1g0205441.
- Leave_GLT[H] + Leave_IMIDAZOLE-ACETOL-P[H] => Leave_2-KETOGLUTARATE[H] + Leave_L-HISTIDINOL-P[H] in the H. histidinol-phosphate transaminase, encoded by Leave_MtrunA17Chr6g0462501 or Leave_MtrunA17Chr6g0462441.
- Leave_WATER[H] + Leave_L-HISTIDINOL-P[H] => Leave_Pi[H] + Leave_HISTIDINOL[H] in the H. histidinol-phosphatase, no gene assigned.
- Leave_NAD[H] + Leave_HISTIDINOL[H] => Leave_PROTON[H] + Leave_NADH[H] + Leave_HISTIDINAL[H] in the H. Histidinol dehydrogenase, encoded by Leave_MtrunA17Chr2g0292691.
- Leave_NAD[H] + Leave_WATER[H] + Leave_HISTIDINAL[H] => 2 Leave_PROTON[H] + Leave_NADH[H] + Leave_HIS[H] in the H. Histidinal dehydrogenase, encoded by Leave_MtrunA17Chr2g0292691.
- Root_ATP[H] + Root_PRPP[H] => Root_PPI[H] + Root_PHOSPHORIBOSYL-ATP[H] in the H. ATP phosphoribosyltransferase, encoded by Root_MtrunA17Chr5R0226910 or Root_MtrunA17Chr5g0443461 or Root_MtrunA17Chr2g0277331 or Root_MtrunA17Chr4g0073831.
- Root_WATER[H] + Root_PHOSPHORIBOSYL-ATP[H] => Root_PROTON[H] + Root_PPI[H] + Root_PHOSPHORIBOSYL-AMP[H] in the H. phosphoribosyl-ATP diphosphatase, no gene assigned.
- Root_WATER[H] + Root_PHOSPHORIBOSYL-AMP[H] => Root_PHOSPHORIBOSYL-FORMIMINO-AICAR-P[H] in the H. phosphoribosyl-AMP cyclohydrolase, encoded by Root_MtrunA17Chr7g0252441.
- Root_PHOSPHORIBOSYL-FORMIMINO-AICAR-P[H] <=> Root_PHOSPHORIBULOSYL-FORMIMINO-AICAR-P[H] in the H. 1-(5-phosphoribosyl)-5-[(5-phosphoribosylamino)methylideneamino]imidazole-4-carboxamide isomerase, encoded by Root_MtrunA17Chr2g0283151.
- Root_GLN[H] + Root_PHOSPHORIBULOSYL-FORMIMINO-AICAR-P[H] => Root_PROTON[H] + Root_GLT[H] + Root_AICAR[H] + Root_D-ERYTHRO-IMIDAZOLE-GLYCEROL-P[H] in the H. GLUTAMIDOTRANS-RXN, encoded by Root_MtrunA17Chr3g0099401.
- Root_D-ERYTHRO-IMIDAZOLE-GLYCEROL-P[H] => Root_WATER[H] + Root_IMIDAZOLE-ACETOL-P[H] in the H. imidazoleglycerol-phosphate dehydratase, encoded by Root_MtrunA17Chr1g0185171 or Root_MtrunA17Chr1g0205441.
- Root_GLT[H] + Root_IMIDAZOLE-ACETOL-P[H] => Root_2-KETOGLUTARATE[H] + Root_L-HISTIDINOL-P[H] in the H. histidinol-phosphate transaminase, encoded by Root_MtrunA17Chr6g0462501 or Root_MtrunA17Chr6g0462441.
- Root_WATER[H] + Root_L-HISTIDINOL-P[H] => Root_Pi[H] + Root_HISTIDINOL[H] in the H. histidinol-phosphatase, no gene assigned.
- Root_NAD[H] + Root_HISTIDINOL[H] => Root_PROTON[H] + Root_NADH[H] + Root_HISTIDINAL[H] in the H. Histidinol dehydrogenase, encoded by Root_MtrunA17Chr2g0292691.
- Root_NAD[H] + Root_WATER[H] + Root_HISTIDINAL[H] => 2 Root_PROTON[H] + Root_NADH[H] + Root_HIS[H] in the H. Histidinal dehydrogenase, encoded by Root_MtrunA17Chr2g0292691.

Genes: Leave_MtrunA17Chr5R0226910, Leave_MtrunA17Chr5g0443461, Leave_MtrunA17Chr2g0277331, Leave_MtrunA17Chr4g0073831, Leave_MtrunA17Chr3g0099401, Leave_MtrunA17Chr2g0292691, Leave_MtrunA17Chr6g0462501, Leave_MtrunA17Chr6g0462441, Leave_MtrunA17Chr7g0252441, Leave_MtrunA17Chr1g0185171, Leave_MtrunA17Chr1g0205441, Leave_MtrunA17Chr2g0283151, Root_MtrunA17Chr5R0226910, Root_MtrunA17Chr5g0443461, Root_MtrunA17Chr2g0277331, Root_MtrunA17Chr4g0073831, Root_MtrunA17Chr3g0099401, Root_MtrunA17Chr2g0292691, Root_MtrunA17Chr6g0462501, Root_MtrunA17Chr6g0462441, Root_MtrunA17Chr7g0252441, Root_MtrunA17Chr1g0185171, Root_MtrunA17Chr1g0205441, Root_MtrunA17Chr2g0283151

Subsystem: histidine biosynthesis